blankName (saracardoso/Metabolic_Models): Carnitine shuttle (mitochondrial)
Organism: Homo sapiens
112 reactions and 8 genes.

1. MAR00161, EC 2.3.1.7
   CoA + O-butanoylcarnitine <-> butyryl-CoA + L-carnitine  (mitochondria)
   Genes: CRAT or CPT2
   Evidence: PMID 12133002, 4475632, 5810070

2. MAR00162
   L-carnitine [mitochondria] + L-octanoylcarnitine [cytosol] <-> L-carnitine [cytosol] + L-octanoylcarnitine [mitochondria]
   Genes: SLC25A20
   Evidence: PMID 14598172, 18406340, 6361812, 8132483, 1735445, 1988962, 2351134, 2355017, 7892212

3. MAR00160
   L-carnitine [cytosol] + O-butanoylcarnitine [mitochondria] -> L-carnitine [mitochondria] + O-butanoylcarnitine [cytosol]
   Genes: SLC25A20
   Evidence: PMID 14598172, 18406340, 6361812, 8132483, 1735445, 1988962, 2351134, 2355017, 7892212 Closed in the default model.

4. MAR00163, EC 2.3.1.137
   CoA + L-octanoylcarnitine <-> L-carnitine + octanoyl-CoA  (mitochondria)
   Genes: CROT
   Evidence: PMID 1735445, 1988962, 2355017, 6361812, 7892212

5. MAR02592
   L-carnitine [mitochondria] + O-acetylcarnitine [cytosol] -> L-carnitine [cytosol] + O-acetylcarnitine [mitochondria]
   Genes: SLC25A20 or SLC25A29
   Evidence: PMID 14598172, 18406340, 6361812, 8132483, 1735445, 1988962, 2351134, 2355017, 7892212

6. MAR02596
   L-carnitine [cytosol] + O-propanoylcarnitine [mitochondria] <-> L-carnitine [mitochondria] + O-propanoylcarnitine [cytosol]
   Genes: SLC25A20 or SLC25A29
   Evidence: PMID 14598172, 18406340, 6361812, 8132483, 1735445, 1988962, 2351134, 2355017, 7892212

7. MAR02593, EC 2.3.1.7
   CoA + O-acetylcarnitine <-> acetyl-CoA + L-carnitine  (mitochondria)
   Genes: CRAT or CPT2
   Evidence: PMID 14598172, 2351134, 6361812, 8132483

8. MAR02598, EC 2.3.1.7
   CoA + O-propanoylcarnitine <-> L-carnitine + propanoyl-CoA  (mitochondria)
   Genes: CRAT or CPT2
   Evidence: PMID 12133002, 4475632, 5810070

9. MAR02600
   L-carnitine [mitochondria] + malonyl-carnitin [cytosol] -> L-carnitine [cytosol] + malonyl-carnitin [mitochondria]
   Genes: SLC22A9 or SLC22A1 or SLC25A20 or SLC25A29 or SLC22A4
   Evidence: PMID 14598172, 18406340, 6361812, 8132483, 1735445, 1988962, 2351134, 2355017, 7892212

10. MAR02603
   dodecanoylcarnitine [mitochondria] + L-carnitine [cytosol] <-> dodecanoylcarnitine [cytosol] + L-carnitine [mitochondria]
   Genes: SLC22A9 or SLC22A1 or SLC25A20 or SLC25A29 or SLC22A4

11. MAR02601, EC 2.3.1.7
   CoA + malonyl-carnitin <-> L-carnitine + malonyl-CoA  (mitochondria)
   Genes: CRAT or CPT2
   Evidence: PMID 1735445, 1988962, 2355017, 6361812, 7892212

12. MAR02604, EC 2.3.1.7
   CoA + dodecanoylcarnitine <-> lauroyl-CoA + L-carnitine  (mitochondria)
   Genes: CRAT or CPT2

13. MAR02606
   L-carnitine [cytosol] + tridecanoylcarnitine [mitochondria] <-> L-carnitine [mitochondria] + tridecanoylcarnitine [cytosol]
   Genes: SLC22A9 or SLC22A1 or SLC25A20 or SLC25A29 or SLC22A4

14. MAR02607, EC 2.3.1.7
   CoA + tridecanoylcarnitine <-> L-carnitine + tridecanoyl-CoA  (mitochondria)
   Genes: CRAT or CPT2

15. MAR02609
   L-carnitine [cytosol] + tetradecanoylcarnitine [mitochondria] <-> L-carnitine [mitochondria] + tetradecanoylcarnitine [cytosol]
   Genes: SLC22A9 or SLC22A1 or SLC25A20 or SLC25A29 or SLC22A4

16. MAR02610, EC 2.3.1.7
   CoA + tetradecanoylcarnitine <-> L-carnitine + myristoyl-CoA  (mitochondria)
   Genes: CRAT or CPT2

17. MAR02612
   L-carnitine [cytosol] + tetradecenoylcarnitine(5) [mitochondria] <-> L-carnitine [mitochondria] + tetradecenoylcarnitine(5) [cytosol]
   Genes: SLC22A9 or SLC22A1 or SLC25A20 or SLC25A29 or SLC22A4

18. MAR02613, EC 2.3.1.7
   (9E)-tetradecenoyl-CoA + L-carnitine <-> CoA + tetradecenoylcarnitine(5)  (mitochondria)
   Genes: CRAT or CPT2

19. MAR02616
   L-carnitine [cytosol] + tetradecenoylcarnitine(7) [mitochondria] <-> L-carnitine [mitochondria] + tetradecenoylcarnitine(7) [cytosol]
   Genes: SLC22A9 or SLC22A1 or SLC25A20 or SLC25A29 or SLC22A4

20. MAR02618, EC 2.3.1.7
   (7Z)-tetradecenoyl-CoA + L-carnitine <-> CoA + tetradecenoylcarnitine(7)  (mitochondria)
   Genes: CRAT or CPT2

21. MAR02621
   L-carnitine [cytosol] + tetradecenoylcarnitine(9) [mitochondria] <-> L-carnitine [mitochondria] + tetradecenoylcarnitine(9) [cytosol]
   Genes: SLC22A9 or SLC22A1 or SLC25A20 or SLC25A29 or SLC22A4

22. MAR02622, EC 2.3.1.7
   5-tetradecenoyl-CoA + L-carnitine <-> CoA + tetradecenoylcarnitine(9)  (mitochondria)
   Genes: CRAT or CPT2

23. MAR02624
   L-carnitine [cytosol] + pentadecanoylcarnitine [mitochondria] <-> L-carnitine [mitochondria] + pentadecanoylcarnitine [cytosol]
   Genes: SLC22A9 or SLC22A1 or SLC25A20 or SLC25A29 or SLC22A4

24. MAR02625, EC 2.3.1.7
   CoA + pentadecanoylcarnitine <-> L-carnitine + pentadecanoyl-CoA  (mitochondria)
   Genes: CRAT or CPT2

25. MAR02630, EC 2.3.1.7
   CoA + L-palmitoylcarnitine <-> L-carnitine + palmitoyl-CoA  (mitochondria)
   Genes: CRAT or CPT2
   Evidence: PMID 1735445, 1988962, 2355017, 6361812, 7892212, 7711730

26. MAR02635, EC 2.3.1.7
   7-hexadecenoyl-CoA + L-carnitine <-> CoA + hexadecenoylcarnitine(9)  (mitochondria)
   Genes: CRAT or CPT2

27. MAR02634
   hexadecenoylcarnitine(9) [mitochondria] + L-carnitine [cytosol] -> hexadecenoylcarnitine(9) [cytosol] + L-carnitine [mitochondria]
   Genes: SLC22A9 or SLC22A1 or SLC25A20 or SLC25A29 or SLC22A4 Closed in the default model.

28. MAR02640, EC 2.3.1.7
   CoA + palmitoleoyl-carnitine <-> L-carnitine + palmitoleoyl-CoA  (mitochondria)
   Genes: CRAT or CPT2
   Evidence: PMID 1735445, 1988962, 2355017, 6361812, 7892212

29. MAR02644
   heptadecanoylcarnitine [mitochondria] + L-carnitine [cytosol] <-> heptadecanoylcarnitine [cytosol] + L-carnitine [mitochondria]
   Genes: SLC22A9 or SLC22A1 or SLC25A20 or SLC25A29 or SLC22A4

30. MAR02646, EC 2.3.1.7
   CoA + heptadecanoylcarnitine <-> heptadecanoyl-CoA + L-carnitine  (mitochondria)
   Genes: CRAT or CPT2

31. MAR02649
   heptadecenoylcarnitine(7) [mitochondria] + L-carnitine [cytosol] <-> heptadecenoylcarnitine(7) [cytosol] + L-carnitine [mitochondria]
   Genes: SLC22A9 or SLC22A1 or SLC25A20 or SLC25A29 or SLC22A4

32. MAR02650, EC 2.3.1.7
   (10Z)-heptadecenoyl-CoA + L-carnitine <-> CoA + heptadecenoylcarnitine(7)  (mitochondria)
   Genes: CRAT or CPT2

33. MAR02652
   heptadecenoylcarnitine(8) [mitochondria] + L-carnitine [cytosol] <-> heptadecenoylcarnitine(8) [cytosol] + L-carnitine [mitochondria]
   Genes: SLC22A9 or SLC22A1 or SLC25A20 or SLC25A29 or SLC22A4

34. MAR02653, EC 2.3.1.7
   9-heptadecenoyl-CoA + L-carnitine <-> CoA + heptadecenoylcarnitine(8)  (mitochondria)
   Genes: CRAT or CPT2

35. MAR02655
   L-carnitine [cytosol] + stearoylcarnitine [mitochondria] <-> L-carnitine [mitochondria] + stearoylcarnitine [cytosol]
   Genes: SLC22A9 or SLC22A1 or SLC25A20 or SLC25A29 or SLC22A4

36. MAR02656, EC 2.3.1.7
   CoA + stearoylcarnitine <-> L-carnitine + stearoyl-CoA  (mitochondria)
   Genes: CRAT or CPT2

37. MAR02659, EC 2.3.1.7
   (13Z)-octadecenoyl-CoA + L-carnitine <-> CoA + octadecenoylcarnitine(5)  (mitochondria)
   Genes: CRAT or CPT2

38. MAR02658
   L-carnitine [cytosol] + octadecenoylcarnitine(5) [mitochondria] -> L-carnitine [mitochondria] + octadecenoylcarnitine(5) [cytosol]
   Genes: SLC22A9 or SLC22A1 or SLC25A20 or SLC25A29 or SLC22A4 Closed in the default model.

39. MAR02661
   L-carnitine [cytosol] + octadecenoylcarnitine(7) [mitochondria] <-> L-carnitine [mitochondria] + octadecenoylcarnitine(7) [cytosol]
   Genes: SLC22A9 or SLC22A1 or SLC25A20 or SLC25A29 or SLC22A4

40. MAR02662, EC 2.3.1.7
   CoA + octadecenoylcarnitine(7) <-> cis-vaccenoyl-CoA + L-carnitine  (mitochondria)
   Genes: CRAT or CPT2

41. MAR02664
   L-carnitine [cytosol] + L-oleoylcarnitine [mitochondria] <-> L-carnitine [mitochondria] + L-oleoylcarnitine [cytosol]
   Genes: SLC22A9 or SLC22A1 or SLC25A20 or SLC25A29 or SLC22A4
   Evidence: PMID 14598172, 18406340, 6361812, 8132483, 1735445, 1988962, 2351134, 2355017, 7892212

42. MAR02665, EC 2.3.1.7
   CoA + L-oleoylcarnitine <-> L-carnitine + oleoyl-CoA  (mitochondria)
   Genes: CRAT or CPT2
   Evidence: PMID 1735445, 1988962, 2355017, 6361812, 7892212

43. MAR02667
   (9E)-octadecenoylcarnitine [cytosol] + L-carnitine [mitochondria] -> (9E)-octadecenoylcarnitine [mitochondria] + L-carnitine [cytosol]
   Genes: SLC22A9 or SLC22A1 or SLC25A20 or SLC25A29 or SLC22A4 Closed in the default model.

44. MAR02668, EC 2.3.1.7
   (9E)-octadecenoyl-CoA + L-carnitine <-> (9E)-octadecenoylcarnitine + CoA  (mitochondria)
   Genes: CRAT or CPT2

45. MAR02629
   L-carnitine [cytosol] + L-palmitoylcarnitine [mitochondria] -> L-carnitine [mitochondria] + L-palmitoylcarnitine [cytosol]
   Genes: SLC22A9 or SLC22A1 or SLC25A20 or SLC25A29 or SLC22A4
   Evidence: PMID 14598172, 18406340, 6361812, 8132483, 1735445, 1988962, 2351134, 2355017, 7892212, 9399886 Closed in the default model.

46. MAR02670
   L-carnitine [cytosol] + octadecenoylcarnitine(11) [mitochondria] <-> L-carnitine [mitochondria] + octadecenoylcarnitine(11) [cytosol]
   Genes: SLC22A9 or SLC22A1 or SLC25A20 or SLC25A29 or SLC22A4

47. MAR02671, EC 2.3.1.7
   (7Z)-octadecenoyl-CoA + L-carnitine <-> CoA + octadecenoylcarnitine(11)  (mitochondria)
   Genes: CRAT or CPT2

48. MAR02673
   (6Z,9Z)-octadecadienoylcarnitine [cytosol] + L-carnitine [mitochondria] <-> (6Z,9Z)-octadecadienoylcarnitine [mitochondria] + L-carnitine [cytosol]
   Genes: SLC22A9 or SLC22A1 or SLC25A20 or SLC25A29 or SLC22A4

49. MAR02674, EC 2.3.1.7
   (6Z,9Z)-octadecadienoyl-CoA + L-carnitine <-> (6Z,9Z)-octadecadienoylcarnitine + CoA  (mitochondria)
   Genes: CRAT or CPT2

50. MAR02638
   L-carnitine [cytosol] + palmitoleoyl-carnitine [mitochondria] -> L-carnitine [mitochondria] + palmitoleoyl-carnitine [cytosol]
   Genes: SLC22A9 or SLC22A1 or SLC25A20 or SLC25A29 or SLC22A4
   Evidence: PMID 14598172, 18406340, 6361812, 8132483, 1735445, 1988962, 2351134, 2355017, 7892212 Closed in the default model.

51. MAR02676
   L-carnitine [cytosol] + nonadecanoylcarnitine [mitochondria] <-> L-carnitine [mitochondria] + nonadecanoylcarnitine [cytosol]
   Genes: SLC22A9 or SLC22A1 or SLC25A20 or SLC25A29 or SLC22A4

52. MAR02677, EC 2.3.1.7
   CoA + nonadecanoylcarnitine <-> L-carnitine + nonadecanoyl-CoA  (mitochondria)
   Genes: CRAT or CPT2

53. MAR02679
   eicosanoylcarnitine [mitochondria] + L-carnitine [cytosol] <-> eicosanoylcarnitine [cytosol] + L-carnitine [mitochondria]
   Genes: SLC22A9 or SLC22A1 or SLC25A20 or SLC25A29 or SLC22A4

54. MAR02680, EC 2.3.1.7
   CoA + eicosanoylcarnitine <-> eicosanoyl-CoA + L-carnitine  (mitochondria)
   Genes: CRAT or CPT2

55. MAR02682
   eicosenoylcarnitine(7) [mitochondria] + L-carnitine [cytosol] <-> eicosenoylcarnitine(7) [cytosol] + L-carnitine [mitochondria]
   Genes: SLC22A9 or SLC22A1 or SLC25A20 or SLC25A29 or SLC22A4

56. MAR02683, EC 2.3.1.7
   (13Z)-eicosenoyl-CoA + L-carnitine <-> CoA + eicosenoylcarnitine(7)  (mitochondria)
   Genes: CRAT or CPT2

57. MAR02685
   eicosenoylcarnitine(9) [mitochondria] + L-carnitine [cytosol] <-> eicosenoylcarnitine(9) [cytosol] + L-carnitine [mitochondria]
   Genes: SLC22A9 or SLC22A1 or SLC25A20 or SLC25A29 or SLC22A4

58. MAR02686, EC 2.3.1.7
   (11Z)-eicosenoyl-CoA + L-carnitine <-> CoA + eicosenoylcarnitine(9)  (mitochondria)
   Genes: CRAT or CPT2

59. MAR02688
   eicosenoylcarnitine(11) [mitochondria] + L-carnitine [cytosol] <-> eicosenoylcarnitine(11) [cytosol] + L-carnitine [mitochondria]
   Genes: SLC22A9 or SLC22A1 or SLC25A20 or SLC25A29 or SLC22A4

60. MAR02689, EC 2.3.1.7
   9-eicosenoyl-CoA + L-carnitine <-> CoA + eicosenoylcarnitine(11)  (mitochondria)
   Genes: CRAT or CPT2

61. MAR02691
   (8Z,11Z)-eicosadienoylcarnitine [cytosol] + L-carnitine [mitochondria] <-> (8Z,11Z)-eicosadienoylcarnitine [mitochondria] + L-carnitine [cytosol]
   Genes: SLC22A9 or SLC22A1 or SLC25A20 or SLC25A29 or SLC22A4

62. MAR02692, EC 2.3.1.7
   (8Z,11Z)-eicosadienoyl-CoA + L-carnitine <-> (8Z,11Z)-eicosadienoylcarnitine + CoA  (mitochondria)
   Genes: CRAT or CPT2

63. MAR02695
   (5Z,8Z,11Z)-eicosatrienoylcarnitine [cytosol] + L-carnitine [mitochondria] <-> (5Z,8Z,11Z)-eicosatrienoylcarnitine [mitochondria] + L-carnitine [cytosol]
   Genes: SLC22A9 or SLC22A1 or SLC25A20 or SLC25A29 or SLC22A4

64. MAR02697, EC 2.3.1.7
   (5Z,8Z,11Z)-eicosatrienoyl-CoA + L-carnitine <-> (5Z,8Z,11Z)-eicosatrienoylcarnitine + CoA  (mitochondria)
   Genes: CRAT or CPT2

65. MAR02700
   heneicosanoylcarnitine [mitochondria] + L-carnitine [cytosol] <-> heneicosanoylcarnitine [cytosol] + L-carnitine [mitochondria]
   Genes: SLC22A9 or SLC22A1 or SLC25A20 or SLC25A29 or SLC22A4

66. MAR02701, EC 2.3.1.7
   CoA + heneicosanoylcarnitine <-> heneicosanoyl-CoA + L-carnitine  (mitochondria)
   Genes: CRAT or CPT2

67. MAR02703
   docosanoylcarnitine [mitochondria] + L-carnitine [cytosol] <-> docosanoylcarnitine [cytosol] + L-carnitine [mitochondria]
   Genes: SLC22A9 or SLC22A1 or SLC25A20 or SLC25A29 or SLC22A4

68. MAR02704, EC 2.3.1.7
   CoA + docosanoylcarnitine <-> docosanoyl-CoA + L-carnitine  (mitochondria)
   Genes: CRAT or CPT2

69. MAR02706
   docosenoylcarnitine [mitochondria] + L-carnitine [cytosol] <-> docosenoylcarnitine [cytosol] + L-carnitine [mitochondria]
   Genes: SLC22A9 or SLC22A1 or SLC25A20 or SLC25A29 or SLC22A4

70. MAR02707, EC 2.3.1.7
   (13Z)-docosenoyl-CoA + L-carnitine <-> CoA + docosenoylcarnitine  (mitochondria)
   Genes: CRAT or CPT2

71. MAR02709
   docosenoylcarnitine(11) [mitochondria] + L-carnitine [cytosol] <-> docosenoylcarnitine(11) [cytosol] + L-carnitine [mitochondria]
   Genes: SLC22A9 or SLC22A1 or SLC25A20 or SLC25A29 or SLC22A4

72. MAR02710, EC 2.3.1.7
   (11Z)-docosenoyl-CoA + L-carnitine <-> CoA + docosenoylcarnitine(11)  (mitochondria)
   Genes: CRAT or CPT2

73. MAR02712
   L-carnitine [cytosol] + octadecatrienoylcarnitine [mitochondria] <-> L-carnitine [mitochondria] + octadecatrienoylcarnitine [cytosol]
   Genes: SLC22A9 or SLC22A1 or SLC25A20 or SLC25A29 or SLC22A4

74. MAR02713, EC 2.3.1.7
   CoA + octadecatrienoylcarnitine <-> L-carnitine + linolenoyl-CoA  (mitochondria)
   Genes: CRAT or CPT2

75. MAR02715
   (6Z,9Z,12Z,15Z)-octadecatetraenoylcarnitine [cytosol] + L-carnitine [mitochondria] -> (6Z,9Z,12Z,15Z)-octadecatetraenoylcarnitine [mitochondria] + L-carnitine [cytosol]
   Genes: SLC22A9 or SLC22A1 or SLC25A20 or SLC25A29 or SLC22A4 Closed in the default model.

76. MAR02716, EC 2.3.1.7
   (6Z,9Z,12Z,15Z)-octadecatetraenoyl-CoA + L-carnitine <-> (6Z,9Z,12Z,15Z)-octadecatetraenoylcarnitine + CoA  (mitochondria)
   Genes: CRAT or CPT2

77. MAR02718
   (8Z,11Z,14Z,17Z)-eicosatetraenoylcarnitine [cytosol] + L-carnitine [mitochondria] <-> (8Z,11Z,14Z,17Z)-eicosatetraenoylcarnitine [mitochondria] + L-carnitine [cytosol]
   Genes: SLC22A9 or SLC22A1 or SLC25A20 or SLC25A29 or SLC22A4

78. MAR02719, EC 2.3.1.7
   (8Z,11Z,14Z,17Z)-eicosatetraenoyl-CoA + L-carnitine <-> (8Z,11Z,14Z,17Z)-eicosatetraenoylcarnitine + CoA  (mitochondria)
   Genes: CRAT or CPT2

79. MAR02722
   (5Z,8Z,11Z,14Z,17Z)-eicosapentaenoylcarnitine [cytosol] + L-carnitine [mitochondria] <-> (5Z,8Z,11Z,14Z,17Z)-eicosapentaenoylcarnitine [mitochondria] + L-carnitine [cytosol]
   Genes: SLC22A9 or SLC22A1 or SLC25A20 or SLC25A29 or SLC22A4

80. MAR02724, EC 2.3.1.7
   (5Z,8Z,11Z,14Z,17Z)-eicosapentaenoyl-CoA + L-carnitine <-> (5Z,8Z,11Z,14Z,17Z)-eicosapentaenoylcarnitine + CoA  (mitochondria)
   Genes: CRAT or CPT2

81. MAR02727
   (7Z,10Z,13Z,16Z,19Z)-docosapentaenoylcarnitine [cytosol] + L-carnitine [mitochondria] <-> (7Z,10Z,13Z,16Z,19Z)-docosapentaenoylcarnitine [mitochondria] + L-carnitine [cytosol]
   Genes: SLC22A9 or SLC22A1 or SLC25A20 or SLC25A29 or SLC22A4

82. MAR02729, EC 2.3.1.7
   (7Z,10Z,13Z,16Z,19Z)-docosapentaenoyl-CoA + L-carnitine <-> (7Z,10Z,13Z,16Z,19Z)-docosapentaenoylcarnitine + CoA  (mitochondria)
   Genes: CRAT or CPT2

83. MAR02731
   docosahexaenoylcarnitine [mitochondria] + L-carnitine [cytosol] <-> docosahexaenoylcarnitine [cytosol] + L-carnitine [mitochondria]
   Genes: SLC22A9 or SLC22A1 or SLC25A20 or SLC25A29 or SLC22A4

84. MAR02732, EC 2.3.1.7
   (4Z,7Z,10Z,13Z,16Z,19Z)-docosahexaenoyl-CoA + L-carnitine <-> CoA + docosahexaenoylcarnitine  (mitochondria)
   Genes: CRAT or CPT2

85. MAR02734
   (11Z,14Z,17Z)-eicosatrienoylcarnitine [cytosol] + L-carnitine [mitochondria] <-> (11Z,14Z,17Z)-eicosatrienoylcarnitine [mitochondria] + L-carnitine [cytosol]
   Genes: SLC22A9 or SLC22A1 or SLC25A20 or SLC25A29 or SLC22A4

86. MAR02735, EC 2.3.1.7
   (11Z,14Z,17Z)-eicosatrienoyl-CoA + L-carnitine <-> (11Z,14Z,17Z)-eicosatrienoylcarnitine + CoA  (mitochondria)
   Genes: CRAT or CPT2

87. MAR02737
   13,16,19-docosatrienoylcarnitine [cytosol] + L-carnitine [mitochondria] <-> 13,16,19-docosatrienoylcarnitine [mitochondria] + L-carnitine [cytosol]
   Genes: SLC22A9 or SLC22A1 or SLC25A20 or SLC25A29 or SLC22A4

88. MAR02738, EC 2.3.1.7
   13,16,19-docosatrienoyl-CoA + L-carnitine <-> 13,16,19-docosatrienoylcarnitine + CoA  (mitochondria)
   Genes: CRAT or CPT2

89. MAR02740
   10,13,16,19-docosatetraenoylcarnitine [cytosol] + L-carnitine [mitochondria] <-> 10,13,16,19-docosatetraenoylcarnitine [mitochondria] + L-carnitine [cytosol]
   Genes: SLC22A9 or SLC22A1 or SLC25A20 or SLC25A29 or SLC22A4

90. MAR02741, EC 2.3.1.7
   10,13,16,19-docosatetraenoyl-CoA + L-carnitine <-> 10,13,16,19-docosatetraenoylcarnitine + CoA  (mitochondria)
   Genes: CRAT or CPT2

91. MAR02744
   L-carnitine [cytosol] + linoleic-carnitine [mitochondria] <-> L-carnitine [mitochondria] + linoleic-carnitine [cytosol]
   Genes: SLC22A9 or SLC22A1 or SLC25A20 or SLC25A29 or SLC22A4

92. MAR02748
   gamma-linolenoylcarnitine [mitochondria] + L-carnitine [cytosol] <-> gamma-linolenoylcarnitine [cytosol] + L-carnitine [mitochondria]
   Genes: SLC22A9 or SLC22A1 or SLC25A20 or SLC25A29 or SLC22A4

93. MAR02750, EC 2.3.1.7
   CoA + gamma-linolenoylcarnitine <-> gamma-linolenoyl-CoA + L-carnitine  (mitochondria)
   Genes: CRAT or CPT2

94. MAR02753
   eicosatrienoylcarnitine [mitochondria] + L-carnitine [cytosol] <-> eicosatrienoylcarnitine [cytosol] + L-carnitine [mitochondria]
   Genes: SLC22A9 or SLC22A1 or SLC25A20 or SLC25A29 or SLC22A4

95. MAR02754, EC 2.3.1.7
   CoA + eicosatrienoylcarnitine <-> dihomo-gamma-linolenoyl-CoA + L-carnitine  (mitochondria)
   Genes: CRAT or CPT2

96. MAR02758, EC 2.3.1.7
   arachidonyl-carnitine + CoA <-> arachidonyl-CoA + L-carnitine  (mitochondria)
   Genes: CRAT or CPT2

97. MAR02760
   L-carnitine [cytosol] + ocosatetraenoylcarnitine [mitochondria] <-> L-carnitine [mitochondria] + ocosatetraenoylcarnitine [cytosol]
   Genes: SLC22A9 or SLC22A1 or SLC25A20 or SLC25A29 or SLC22A4

98. MAR02761, EC 2.3.1.7
   (7Z,10Z,13Z,16Z)-docosatetraenoyl-CoA + L-carnitine <-> CoA + ocosatetraenoylcarnitine  (mitochondria)
   Genes: CRAT or CPT2

99. MAR02764
   (4Z,7Z,10Z,13Z,16Z)-docosapentaenoylcarnitine [cytosol] + L-carnitine [mitochondria] <-> (4Z,7Z,10Z,13Z,16Z)-docosapentaenoylcarnitine [mitochondria] + L-carnitine [cytosol]
   Genes: SLC22A9 or SLC22A1 or SLC25A20 or SLC25A29 or SLC22A4

100. MAR02766, EC 2.3.1.7
   (4Z,7Z,10Z,13Z,16Z)-docosapentaenoyl-CoA + L-carnitine <-> (4Z,7Z,10Z,13Z,16Z)-docosapentaenoylcarnitine + CoA  (mitochondria)
   Genes: CRAT or CPT2

101. MAR02757
   arachidonyl-carnitine [mitochondria] + L-carnitine [cytosol] -> arachidonyl-carnitine [cytosol] + L-carnitine [mitochondria]
   Genes: SLC22A9 or SLC22A1 or SLC25A20 or SLC25A29 or SLC22A4 Closed in the default model.

102. MAR02769
   eicosadienoylcarnitine [mitochondria] + L-carnitine [cytosol] <-> eicosadienoylcarnitine [cytosol] + L-carnitine [mitochondria]
   Genes: SLC22A9 or SLC22A1 or SLC25A20 or SLC25A29 or SLC22A4

103. MAR02770, EC 2.3.1.7
   (11Z,14Z)-eicosadienoyl-CoA + L-carnitine <-> CoA + eicosadienoylcarnitine  (mitochondria)
   Genes: CRAT or CPT2

104. MAR02772
   (13Z,16Z)-docosadienoylcarnitine [cytosol] + L-carnitine [mitochondria] <-> (13Z,16Z)-docosadienoylcarnitine [mitochondria] + L-carnitine [cytosol]
   Genes: SLC22A9 or SLC22A1 or SLC25A20 or SLC25A29 or SLC22A4

105. MAR02773, EC 2.3.1.7
   (13Z,16Z)-docosadienoyl-CoA + L-carnitine <-> (13Z,16Z)-docosadienoylcarnitine + CoA + H+  (mitochondria)
   Genes: CRAT or CPT2

106. MAR02775
   10,13,16-docosatrienoylcarnitine [cytosol] + L-carnitine [mitochondria] <-> 10,13,16-docosatrienoylcarnitine [mitochondria] + L-carnitine [cytosol]
   Genes: SLC22A9 or SLC22A1 or SLC25A20 or SLC25A29 or SLC22A4

107. MAR02776, EC 2.3.1.7
   10,13,16-docosatrienoyl-CoA + L-carnitine <-> 10,13,16-docosatrienoylcarnitine + CoA  (mitochondria)
   Genes: CRAT or CPT2

108. MAR03520
   4,8-dimethylnonanoylcarnitine [cytosol] + L-carnitine [mitochondria] <-> 4,8-dimethylnonanoylcarnitine [mitochondria] + L-carnitine [cytosol]

109. MAR03519
   4(R),8-dimethyl-nonanoyl-CoA + L-carnitine <-> 4,8-dimethylnonanoylcarnitine + CoA  (mitochondria)

110. MAR08417
   2(S),6-dimethyl-heptanoyl-CoA + L-carnitine -> 2,6-dimethylheptanoyl-carnitine + CoA  (mitochondria) Closed in the default model.

111. MAR08418
   2,6-dimethylheptanoyl-carnitine [cytosol] + L-carnitine [mitochondria] -> 2,6-dimethylheptanoyl-carnitine [mitochondria] + L-carnitine [cytosol] Closed in the default model.

112. MAR02745, EC 2.3.1.7
   CoA + linoleic-carnitine -> L-carnitine + linoleoyl-CoA  (mitochondria)
   Genes: CRAT or CPT2

Genes: SLC25A20, CRAT, CPT2, CROT, SLC25A29, SLC22A9, SLC22A1, SLC22A4